GCA_003697165.2 (dienerlab/2026_strain_course): lipoate salvage I
Organism: an organism or community that the file does not name
3 reactions and 1 gene.

1. ATP:lipoate adenylyltransferase, EC 6.3.1.20
   ATP + Lipoate => PPi + Lipoyl-AMP  (cytosol)
   Genes: CP033092_2_3786

2. rxn07585, EC 6.3.1.20
   Apoprotein + Lipoyl-AMP => 2 H+ + AMP + Protein N6-(lipoyl)lysine  (cytosol)
   Genes: CP033092_2_3786

3. ATP:lipoate adenylyltransferase, EC 6.3.1.20
   ATP + (R)-Lipoic acid => PPi + Lipoyl-AMP  (cytosol)
   Genes: CP033092_2_3786